Heme synthesis in Staphylococcus aureus M1034
Subsystem of AGORA2 Staphylococcus aureus M1034, a genome-scale metabolic model of Staphylococcus aureus M1034, version 2.01. It holds 10 reactions and 10 genes.

- L-Glutamate 1-semialdehyde <-> 5-Amino-4-oxopentanoate in the cytosol. glutamate-1-semialdehyde aminotransferase (EC 5.4.3.8), encoded by WUS_RS09715 or WUS_RS10865.
- 2 5-Amino-4-oxopentanoate -> 2 H2O + H+ + Porphobilinogen in the cytosol. Porphobilinogen Synthase (EC 4.2.1.24), encoded by WUS_RS10860.
- H2O + 4 Porphobilinogen -> Hydroxymethylbilane + 4 Ammonium in the cytosol. Hydroxymethylbilane Synthase (EC 2.5.1.61, 4.3.1.8), encoded by WUS_RS10850.
- Hydroxymethylbilane -> H2O + Uroporphyrinogen III in the cytosol. Uroporphyrinogen-Iii Synthase (EC 4.2.1.75), encoded by WUS_RS10855.
- 4 H+ + Uroporphyrinogen III -> 4 CO2 + Coproporphyrinogen III in the cytosol. Uroporphyrinogen Decarboxylase (Uroporphyrinogen Iii) (EC 4.1.1.37), encoded by WUS_RS10005.
- Coproporphyrinogen III + 2 H+ + O2 -> 2 CO2 + 2 H2O + Protoporphyrinogen IX in the cytosol. Coproporphyrinogen Oxidase (O2 Required) (EC 1.3.3.3), encoded by WUS_RS11235.
- 3 O2 + 2 Protoporphyrinogen IX -> 6 H2O + 2 Protoporphyrin in the cytosol. protoporphyrin hydrolase (EC 1.3.3.4), encoded by WUS_RS10015.
- Fe2+ + Protoporphyrin -> 2 H+ + Protoheme in the cytosol. Ferrochelatase, Cytosol, encoded by WUS_RS10010.
- Farnesyl diphosphate + H2O + Protoheme -> Heme O + Diphosphate in the cytosol. Heme O synthase (EC 2.5.1.-), encoded by WUS_RS13910.
- UroporphyrinogenI + 4 H+ -> 4 CO2 + Coproporphyrinogen I in the cytosol. uroporphyrinogen decarboxylase (uroporphyrinogen I) (EC 4.1.1.37), encoded by WUS_RS10005.

Genes: WUS_RS11235, WUS_RS10010, WUS_RS09715, WUS_RS10865, WUS_RS13910, WUS_RS10850, WUS_RS10860, WUS_RS10015, WUS_RS10855, WUS_RS10005